Path2Models BMID000000140423: Penicillin and cephalosporin biosynthesis
Organism: Pseudomonas putida (strain GB-1)
2 reactions and 3 genes.
The model assigns no subsystems; reactions are grouped by the KEGG pathway of their KEGG reaction, so a group may be only a fragment of its pathway. Arrows are two-way because the pipeline did not curate directions.

- H2O + penicillin <-> 6-aminopenicillanic acid zwitterion + fatty acid anion in the intracellular. Penicillin amidohydrolase (EC 3.5.1.11), encoded by PputGB1_5217 or MetaCyc_GIXB_4382_MONOMER.
- H2O + penicillin <-> penicilloic acid in the intracellular. Penicillin hydrolase (EC 3.5.2.6), encoded by PputGB1_2905.

Genes: PputGB1_5217, MetaCyc_GIXB_4382_MONOMER, PputGB1_2905